One subsystem of Path2Models BMID000000140864, a genome-scale metabolic model of Methylobacterium populi (strain ATCC BAA-705 / NCIMB 13946 / BJ001): 45 reactions and 20 genes.
The model assigns no subsystems; reactions are grouped by the KEGG pathway of their KEGG reaction, so a group may be only a fragment of its pathway. Arrows are two-way because the pipeline did not curate directions.

reaction | equation | compartment | EC | gene rule | PMID
R07765 | H(+) + NADH(2-) + (2E)-Octadecenoyl-[acp] ⇌ Octadecanoyl-[acyl-carrier protein] + NAD(+) | intracellular | 1.3.1.93 | fabI [Mpop_0497] or fabI [Mpop_4810] | -
Acyl-[acyl-carrier-protein],hydrogen-donor:oxygen oxidoreductase | Oleoyl-[acyl-carrier protein] + 2 H2O + an oxidized electron acceptor ⇌ Octadecanoyl-[acyl-carrier protein] + AH2 + dioxygen | intracellular | 1.14.19.2 | MPOP_RS11130 [Mpop_2228] | -
Hexadecanoyl-[acyl-carrier protein]:malonyl-CoA C-acyltransferase(decarboxylating, oxoacyl- and enoyl-reducing) | H(+) + NADH(2-) + trans-Hexadec-2-enoyl-[acp] ⇌ NAD(+) + palmitoyl-[acyl-carrier protein] | intracellular | 1.3.1.9, 2.3.1.86 | fabI [Mpop_0497] or fabI [Mpop_4810] | -
R07762 | CO(2) + 3-Oxostearoyl-[acp] + holo-[acyl-carrier protein] ⇌ carboxyacetyl-[acyl-carrier protein] + palmitoyl-[acyl-carrier protein] | intracellular | 2.3.1.179, 2.3.1.199, 2.3.1.41 | fabF [Mpop_0530] or MPOP_RS25030 [Mpop_5058] or MPOP_RS25035 [Mpop_5059] or fabB [Mpop_0495] | -
Hexadecanoyl-[acyl-carrier protein:malonyl-CoA C-acyltransferase(decarboxylating, oxoacyl- and enoyl-reducing and thioester-hydrolysing) | H(+) + trans-Hexadec-2-enoyl-[acp] + NADPH ⇌ NADP(+) + palmitoyl-[acyl-carrier protein] | intracellular | 1.3.1.10, 2.3.1.85 | fabI [Mpop_0497] or fabI [Mpop_4810] | -
R07763 | H(+) + 3-Oxostearoyl-[acp] + NADPH ⇌ 3-Hydroxyoctadecanoyl-[acp] + NADP(+) | intracellular | 1.1.1.100 | MPOP_RS01825 [Mpop_0368] or fabG [Mpop_0528] or MPOP_RS06260 [Mpop_1252] | -
R07764 | H2O + (2E)-Octadecenoyl-[acp] ⇌ 3-Hydroxyoctadecanoyl-[acp] | intracellular | 4.2.1.134 | MPOP_RS25040 [Mpop_5060] or fabZ [Mpop_5217] | -
(3R)-3-Hydroxypalmitoyl-[acyl-carrier-protein]:NADP+ oxidoreductase | H(+) + 3-oxopalmitoyl-[acyl-carrier protein] + NADPH ⇌ (3R)-3-Hydroxypalmitoyl-[acyl-carrier protein] + NADP(+) | intracellular | 1.1.1.100, 2.3.1.85, 2.3.1.86 | MPOP_RS01825 [Mpop_0368] or fabG [Mpop_0528] or MPOP_RS06260 [Mpop_1252] | -
(3R)-3-Hydroxypalmitoyl-[acyl-carrier-protein] hydro-lyase | H2O + trans-Hexadec-2-enoyl-[acp] ⇌ (3R)-3-Hydroxypalmitoyl-[acyl-carrier protein] | intracellular | 2.3.1.85, 2.3.1.86, 4.2.1.59, 4.2.1.61 | fabA [Mpop_0494] or MPOP_RS25040 [Mpop_5060] or fabZ [Mpop_5217] | -
(3R)-3-Hydroxytetradecanoyl-[acyl-carrier-protein]:NADP+ oxidoreductase | H(+) + 3-Oxotetradecanoyl-[acp] + NADPH ⇌ (3R)-3-Hydroxytetradecanoyl-[acyl-carrier protein] + NADP(+) | intracellular | 1.1.1.100, 2.3.1.85, 2.3.1.86 | MPOP_RS01825 [Mpop_0368] or fabG [Mpop_0528] or MPOP_RS06260 [Mpop_1252] | -
(3R)-3-Hydroxypalmitoyl-[acyl-carrier-protein] hydro-lyase | H2O + trans-Tetradec-2-enoyl-[acp] ⇌ (3R)-3-Hydroxytetradecanoyl-[acyl-carrier protein] | intracellular | 2.3.1.85, 2.3.1.86, 4.2.1.59, 4.2.1.61 | fabA [Mpop_0494] or MPOP_RS25040 [Mpop_5060] or fabZ [Mpop_5217] | -
(3R)-3-Hydroxydodecanoyl-[acyl-carrier-protein]:NADP+ oxidoreductase | H(+) + 3-Oxododecanoyl-[acp] + NADPH ⇌ (R)-3-Hydroxydodecanoyl-[acp] + NADP(+) | intracellular | 1.1.1.100, 2.3.1.85, 2.3.1.86 | MPOP_RS01825 [Mpop_0368] or fabG [Mpop_0528] or MPOP_RS06260 [Mpop_1252] | -
(3R)-3-Hydroxybutanoyl-[acyl-carrier-protein] hydro-lyase | H2O + trans-Dodec-2-enoyl-[acp] ⇌ (R)-3-Hydroxydodecanoyl-[acp] | intracellular | 2.3.1.85, 2.3.1.86, 4.2.1.58, 4.2.1.59, 4.2.1.60, 4.2.1.61 | fabA [Mpop_0494] or MPOP_RS25040 [Mpop_5060] or fabZ [Mpop_5217] | -
(3R)-3-Hydroxydecanoyl-[acyl-carrier-protein]:NADP+ oxidoreductase | H(+) + 3-Oxodecanoyl-[acp] + NADPH ⇌ (3R)-3-Hydroxydecanoyl-[acyl-carrier protein] + NADP(+) | intracellular | 1.1.1.100, 2.3.1.85, 2.3.1.86 | MPOP_RS01825 [Mpop_0368] or fabG [Mpop_0528] or MPOP_RS06260 [Mpop_1252] | -
(3R)-3-Hydroxybutanoyl-[acyl-carrier-protein] hydro-lyase | H2O + trans-Dec-2-enoyl-[acp] ⇌ (3R)-3-Hydroxydecanoyl-[acyl-carrier protein] | intracellular | 2.3.1.85, 2.3.1.86, 4.2.1.58, 4.2.1.59, 4.2.1.60, 4.2.1.61 | fabA [Mpop_0494] or MPOP_RS25040 [Mpop_5060] or fabZ [Mpop_5217] | -
(3R)-3-Hydroxyoctanoyl-[acyl-carrier-protein]:NADP+ oxidoreductase | H(+) + 3-Oxooctanoyl-[acp] + NADPH ⇌ (3R)-3-Hydroxyoctanoyl-[acyl-carrier protein] + NADP(+) | intracellular | 1.1.1.100, 2.3.1.85, 2.3.1.86 | MPOP_RS01825 [Mpop_0368] or fabG [Mpop_0528] or MPOP_RS06260 [Mpop_1252] | -
(3R)-3-Hydroxybutanoyl-[acyl-carrier-protein] hydro-lyase | H2O + trans-Oct-2-enoyl-[acp] ⇌ (3R)-3-Hydroxyoctanoyl-[acyl-carrier protein] | intracellular | 2.3.1.85, 2.3.1.86, 4.2.1.58, 4.2.1.59, 4.2.1.61 | fabA [Mpop_0494] or MPOP_RS25040 [Mpop_5060] or fabZ [Mpop_5217] | -
(3R)-3-Hydroxyhexanoyl-[acyl-carrier-protein]:NADP+ oxidoreductase | H(+) + 3-Oxohexanoyl-[acp] + NADPH ⇌ (R)-3-Hydroxyhexanoyl-[acp] + NADP(+) | intracellular | 1.1.1.100, 2.3.1.85, 2.3.1.86 | MPOP_RS01825 [Mpop_0368] or fabG [Mpop_0528] or MPOP_RS06260 [Mpop_1252] | -
(3R)-3-Hydroxybutanoyl-[acyl-carrier-protein] hydro-lyase | H2O + trans-Hex-2-enoyl-[acp] ⇌ (R)-3-Hydroxyhexanoyl-[acp] | intracellular | 2.3.1.85, 2.3.1.86, 4.2.1.58, 4.2.1.59 | fabA [Mpop_0494] or MPOP_RS25040 [Mpop_5060] or fabZ [Mpop_5217] | -
(3R)-3-Hydroxybutanoyl-[acyl-carrier protein]:NADP+ oxidoreductase | H(+) + acetoacetyl-[acyl-carrier protein] + NADPH ⇌ NADP(+) + (3R)-3-Hydroxybutanoyl-[acyl-carrier protein] | intracellular | 1.1.1.100, 2.3.1.85, 2.3.1.86 | MPOP_RS01825 [Mpop_0368] or fabG [Mpop_0528] or MPOP_RS06260 [Mpop_1252] | -
(3R)-3-Hydroxybutanoyl-[acyl-carrier-protein] hydro-lyase | H2O + But-2-enoyl-[acyl-carrier protein] ⇌ (3R)-3-Hydroxybutanoyl-[acyl-carrier protein] | intracellular | 4.2.1.58, 4.2.1.59 | fabA [Mpop_0494] or MPOP_RS25040 [Mpop_5060] or fabZ [Mpop_5217] | -
Tetradecanoyl-[acyl-carrier protein]:malonyl-CoA C-acyltransferase(decarboxylating, oxoacyl- and enoyl-reducing and thioester-hydrolysing) | H(+) + trans-Tetradec-2-enoyl-[acp] + NADPH ⇌ NADP(+) + myristoyl-[acyl-carrier protein] | intracellular | 1.3.1.10, 2.3.1.85 | fabI [Mpop_0497] or fabI [Mpop_4810] | -
Tetradecanoyl-[acyl-carrier protein]:malonyl-[acyl-carrier-protein] C-acyltransferase (decarboxylating) | CO(2) + 3-oxopalmitoyl-[acyl-carrier protein] + holo-[acyl-carrier protein] ⇌ carboxyacetyl-[acyl-carrier protein] + myristoyl-[acyl-carrier protein] | intracellular | 2.3.1.179, 2.3.1.180, 2.3.1.41, 2.3.1.85, 2.3.1.86 | fabF [Mpop_0530] or MPOP_RS25030 [Mpop_5058] or MPOP_RS25035 [Mpop_5059] or fabB [Mpop_0495] | -
Acyl-[acyl-carrier-protein]:malonyl-[acyl-carrier-protein] C-acyltransferase (decarboxylating) | acetyl-[acyl-carrier protein] + carboxyacetyl-[acyl-carrier protein] ⇌ acetoacetyl-[acyl-carrier protein] + CO(2) + holo-[acyl-carrier protein] | intracellular | 2.3.1.179, 2.3.1.180, 2.3.1.41, 2.3.1.85, 2.3.1.86 | MPOP_RS10065 [Mpop_2015] or fabB [Mpop_0495] or fabF [Mpop_0530] or MPOP_RS25030 [Mpop_5058] or MPOP_RS25035 [Mpop_5059] | -
acetyl-CoA:[acyl-carrier-protein] S-acetyltransferase | CoA + acetyl-[acyl-carrier protein] ⇌ acetyl-CoA(4-) + holo-[acyl-carrier protein] | intracellular | 2.3.1.179, 2.3.1.180, 2.3.1.38, 2.3.1.41, 2.3.1.85, 2.3.1.86 | MPOP_RS10065 [Mpop_2015] | -
dodecanoyl-[acyl-carrier-protein]:malonyl-[acyl-carrier-protein] C-acyltransferase (decarboxylating) | CO(2) + 3-Oxotetradecanoyl-[acp] + holo-[acyl-carrier protein] ⇌ carboxyacetyl-[acyl-carrier protein] + a dodecanoyl-[acp] | intracellular | 2.3.1.179, 2.3.1.180, 2.3.1.41, 2.3.1.85, 2.3.1.86 | fabF [Mpop_0530] or MPOP_RS25030 [Mpop_5058] or MPOP_RS25035 [Mpop_5059] or fabB [Mpop_0495] | -
Dodecanoyl-[acyl-carrier protein]:malonyl-CoA C-acyltransferase(decarboxylating, oxoacyl- and enoyl-reducing) | H(+) + NADH(2-) + trans-Dodec-2-enoyl-[acp] ⇌ a dodecanoyl-[acp] + NAD(+) | intracellular | 1.3.1.9, 2.3.1.86 | fabI [Mpop_0497] or fabI [Mpop_4810] | -
Dodecanoyl-[acyl-carrier protein]: malonyl-CoA C-acyltransferase(decarboxylating, oxoacyl- and enoyl-reducing and thioester-hydrolysing) | H(+) + trans-Dodec-2-enoyl-[acp] + NADPH ⇌ NADP(+) + a dodecanoyl-[acp] | intracellular | 1.3.1.10, 2.3.1.85 | fabI [Mpop_0497] or fabI [Mpop_4810] | -
Dodecanoyl-[acyl-carrier-protein] hydrolase | H2O + a dodecanoyl-[acp] ⇌ H(+) + laurate + holo-[acyl-carrier protein] | intracellular | 3.1.2.14, 3.1.2.21 | - | -
Decanoyl-[acyl-carrier protein]:malonyl-[acyl-carrier-protein] C-acyltransferase (decarboxylating) | CO(2) + 3-Oxododecanoyl-[acp] + holo-[acyl-carrier protein] ⇌ decanoyl-[acyl-carrier protein] + carboxyacetyl-[acyl-carrier protein] | intracellular | 2.3.1.179, 2.3.1.180, 2.3.1.41, 2.3.1.85, 2.3.1.86 | fabF [Mpop_0530] or MPOP_RS25030 [Mpop_5058] or MPOP_RS25035 [Mpop_5059] or fabB [Mpop_0495] | -
Decanoyl-[acyl-carrier protein]:malonyl-CoA C-acyltransferase(decarboxylating, oxoacyl- and enoyl-reducing) | H(+) + NADH(2-) + trans-Dec-2-enoyl-[acp] ⇌ decanoyl-[acyl-carrier protein] + NAD(+) | intracellular | 1.3.1.9, 2.3.1.86 | fabI [Mpop_0497] or fabI [Mpop_4810] | -
Decanoyl-[acyl-carrier protein]:malonyl-CoA C-acyltransferase(decarboxylating, oxoacyl- and enoyl-reducing and thioester-hydrolysing) | H(+) + trans-Dec-2-enoyl-[acp] + NADPH ⇌ decanoyl-[acyl-carrier protein] + NADP(+) | intracellular | 1.3.1.10, 2.3.1.85 | fabI [Mpop_0497] or fabI [Mpop_4810] | -
Octanoyl-[acyl-carrier protein]:malonyl-CoA C-acyltransferase(decarboxylating, oxoacyl- and enoyl-reducing and thioester-hydrolysing) | H(+) + trans-Oct-2-enoyl-[acp] + NADPH ⇌ NADP(+) + octanoyl-[acyl-carrier protein] | intracellular | 1.3.1.10, 2.3.1.85 | fabI [Mpop_0497] or fabI [Mpop_4810] | -
Hexanoyl-[acyl-carrier protein]:oxoacyl- and enoyl-reducing and thioester-hydrolysing) | H(+) + trans-Hex-2-enoyl-[acp] + NADPH ⇌ Hexanoyl-[acp] + NADP(+) | intracellular | 1.3.1.10, 2.3.1.85 | fabI [Mpop_0497] or fabI [Mpop_4810] | -
hexanoyl-[acyl-carrier protein]:malonyl-[acyl-carrier-protein] C-acyltransferase (decarboxylating) | CO(2) + 3-Oxooctanoyl-[acp] + holo-[acyl-carrier protein] ⇌ carboxyacetyl-[acyl-carrier protein] + Hexanoyl-[acp] | intracellular | 2.3.1.179, 2.3.1.180, 2.3.1.41, 2.3.1.85, 2.3.1.86 | fabF [Mpop_0530] or MPOP_RS25030 [Mpop_5058] or MPOP_RS25035 [Mpop_5059] or fabB [Mpop_0495] | -
Hexanoyl-[acyl-carrier protein]:malonyl-CoA C-acyltransferase(decarboxylating, oxoacyl- and enoyl-reducing) | H(+) + NADH(2-) + trans-Hex-2-enoyl-[acp] ⇌ Hexanoyl-[acp] + NAD(+) | intracellular | 1.3.1.9, 2.3.1.86 | fabI [Mpop_0497] or fabI [Mpop_4810] | -
Tetradecanoyl-[acyl-carrier protein]:malonyl-CoA C-acyltransferase(decarboxylating, oxoacyl- and enoyl-reducing) | H(+) + NADH(2-) + trans-Tetradec-2-enoyl-[acp] ⇌ myristoyl-[acyl-carrier protein] + NAD(+) | intracellular | 1.3.1.9, 2.3.1.86 | fabI [Mpop_0497] or fabI [Mpop_4810] | -
Octanoyl-[acyl-carrier protein]:malonyl-CoA C-acyltransferase(decarboxylating, oxoacyl- and enoyl-reducing) | H(+) + NADH(2-) + trans-Oct-2-enoyl-[acp] ⇌ NAD(+) + octanoyl-[acyl-carrier protein] | intracellular | 1.3.1.9, 2.3.1.86 | fabI [Mpop_0497] or fabI [Mpop_4810] | -
Butyryl-[acyl-carrier protein]:malonyl-CoA C-acyltransferase(decarboxylating, oxoacyl- and enoyl-reducing) | H(+) + NADH(2-) + But-2-enoyl-[acyl-carrier protein] ⇌ Butyryl-[acp] + NAD(+) | intracellular | 1.3.1.9, 2.3.1.86 | fabI [Mpop_0497] or fabI [Mpop_4810] | -
butyryl-[acyl-carrier protein]:malonyl-[acyl-carrier-protein] C-acyltransferase (decarboxylating) | CO(2) + 3-Oxohexanoyl-[acp] + holo-[acyl-carrier protein] ⇌ carboxyacetyl-[acyl-carrier protein] + Butyryl-[acp] | intracellular | 2.3.1.179, 2.3.1.180, 2.3.1.41, 2.3.1.85, 2.3.1.86 | fabF [Mpop_0530] or MPOP_RS25030 [Mpop_5058] or MPOP_RS25035 [Mpop_5059] or fabB [Mpop_0495] | -
Butyryl-[acyl-carrier protein]:malonyl-CoA C-acyltransferase(decarboxylating, oxoacyl- and enoyl-reducing and thioester-hydrolysing) | H(+) + But-2-enoyl-[acyl-carrier protein] + NADPH ⇌ Butyryl-[acp] + NADP(+) | intracellular | 1.3.1.10 | fabI [Mpop_0497] or fabI [Mpop_4810] | -
Octanoyl-[acyl-carrier protein]:malonyl-[acyl-carrier-protein] C-acyltransferase (decarboxylating) | CO(2) + 3-Oxodecanoyl-[acp] + holo-[acyl-carrier protein] ⇌ carboxyacetyl-[acyl-carrier protein] + octanoyl-[acyl-carrier protein] | intracellular | 2.3.1.179, 2.3.1.180, 2.3.1.41, 2.3.1.85, 2.3.1.86 | fabF [Mpop_0530] or MPOP_RS25030 [Mpop_5058] or MPOP_RS25035 [Mpop_5059] or fabB [Mpop_0495] | -
Malonyl-CoA:[acyl-carrier-protein] S-malonyltransferase | CoA + carboxyacetyl-[acyl-carrier protein] ⇌ malonyl-CoA(5-) + holo-[acyl-carrier protein] | intracellular | 2.3.1.0, 2.3.1.39, 2.3.1.85, 2.3.1.86 | MPOP_RS00260 [Mpop_0052] or fabD [Mpop_0527] | -
Acetyl-CoA:carbon-dioxide ligase (ADP-forming) | H(+) + malonyl-CoA(5-) + ADP + phosphate ⇌ acetyl-CoA(4-) + ATP + bicarbonate | intracellular | 6.4.1.2 | accB [Mpop_1029] or accC [Mpop_1030] or accD [Mpop_4959] or MPOP_RS26050 [Mpop_5270] | -
Palmitate:CoA ligase (AMP-forming) | diphosphate(3-) + AMP + palmitoyl-CoA ⇌ palmitate + CoA + ATP | intracellular | 6.2.1.12, 6.2.1.3 | MPOP_RS19530 [Mpop_3939] | -

Genes: fabI, MPOP_RS25040, fabZ, fabF, MPOP_RS25030, MPOP_RS25035, fabB, MPOP_RS01825, fabG, MPOP_RS06260, MPOP_RS10065, fabA, MPOP_RS00260, fabD, MPOP_RS19530, accB, accC, accD, MPOP_RS26050, MPOP_RS11130

Subsystem: Fatty acid biosynthesis